Galactose metabolism in Enterococcus casseliflavus EC10
Subsystem of AGORA2 Enterococcus casseliflavus EC10, a genome-scale metabolic model of Enterococcus casseliflavus EC10, version 2.01. It holds 13 reactions and 28 genes.

1. 6-phospho-beta-galactosidase, EC 3.2.1.85
   H2O + Lactose 6-phosphate <-> 6-Phospho-D-galactose + D-glucose  (cytosol)

2. 6-phospho-beta-galactosidase, EC 3.2.1.85
   H2O + Lactose 6-phosphate <-> 6-Phospho-D-galactose + beta D-glucose  (cytosol)
   Genes: ECAG_RS10320 or WP_010749968.1

3. galactose-6-phosphate isomerase, EC 5.3.1.26
   6-Phospho-D-galactose <-> D-Tagatose 6-phosphate  (cytosol)
   Genes: ECAG_RS06515 or araA [WP_005227266.1]

4. 3-Ketolactose galactohydrolase
   3-Ketolactose + H2O <-> 3-Keto-beta-D-galactose + beta D-glucose  (cytosol)
   Genes: ECAG_RS12345 or ECAG_RS03500 or WP_034868391.1 or WP_005226783.1 or WP_005225849.1 or WP_034869270.1 or WP_005225850.1 or ECAG_RS03505 or ECAG_RS01810

5. galactonate dehydratase, EC 4.2.1.6
   D-Galactonate -> 2-Dehydro-3-deoxy-D-galactonate + H2O  (cytosol)
   Genes: WP_005231910.1 or WP_005231910.1

6. b-galactosidase, EC 3.2.1.23
   H2O + Lactose -> D-Galactose + D-glucose  (cytosol)
   Genes: (ECAG_RS01810 or ECAG_RS03505 or WP_034869270.1 or WP_005225850.1 or ECAG_RS12345 or ECAG_RS03500 or WP_005226783.1 or WP_034868391.1 or WP_005225849.1) or (ECAG_RS01810 or WP_005225850.1 or WP_034869270.1 or ECAG_RS03505 or ECAG_RS12345 or ECAG_RS03500 or WP_005226783.1 or WP_034868391.1 or WP_005225849.1)

7. Galactokinase, EC 2.7.1.6
   ATP + D-Galactose -> ADP + D-galactopyranose 1-phosphate + H+  (cytosol)
   Genes: ECAG_RS12760 or WP_034869292.1

8. Galactose-1-Phosphate Uridylyltransferase, EC 2.7.7.10, 2.7.7.64
   D-galactopyranose 1-phosphate + H+ + UTP <-> Diphosphate + UDP-D-galactose(2-)  (cytosol)
   Genes: ECAG_RS12770 or WP_005229402.1

9. UDPglucose 4-Epimerase, EC 5.1.3.2
   UDPglucose <-> UDP-D-galactose(2-)  (cytosol)
   Genes: ECAG_RS02480 or ECAG_RS12765 or ECAG_RS02495 or WP_005231247.1

10. UDPglucose-Hexose-1-Phosphate Uridylyltransferase, EC 2.7.7.12
   D-galactopyranose 1-phosphate + UDPglucose <-> D-Glucose 1-phosphate + UDP-D-galactose(2-)  (cytosol)

11. UTP-Glucose-1-Phosphate Uridylyltransferase, EC 2.7.7.9
   D-Glucose 1-phosphate + H+ + UTP <-> Diphosphate + UDPglucose  (cytosol)
   Genes: galU [WP_005225793.1] or ECAG_RS03260

12. 1,4-Lactone hydroxyacylhydrolase
   1,4-Lactone + H2O <-> 4-Hydroxyacid + H+  (cytosol)
   Genes: WP_005230721.1

13. Tagatose-bisphosphate aldolase, EC 4.1.2.40
   D-Tagatose 1,6-biphosphate <-> Dihydroxyacetone phosphate + Glyceraldehyde 3-phosphate  (cytosol)
   Genes: ECAG_RS15455 or ECAG_RS12155 or ECAG_RS07615